Novobiocin biosynthesis - Synechocystis sp. PCC 6714
KEGG pathway syj00401
Organism: Synechocystis sp. PCC 6714 (Prokaryotes > Bacteria > Cyanobacteriota > Synechocystis)
The steps and any description are KEGG's general ones. This genome's genes are matched to them by orthology.
Class: Metabolism > Biosynthesis of other secondary metabolites

Reactions:
  L-Tyrosine <=> 3-(4-Hydroxyphenyl)pyruvate. L-Tyrosine + 2-Oxoglutarate <=> 3-(4-Hydroxyphenyl)pyruvate + L-Glutamate (R00734, EC 2.6.1.1, 2.6.1.9). Catalysed by aspartate aminotransferase: aspC (D082_32690); histidinol-phosphate aminotransferase: hisC (D082_02800).
